One subsystem of Generated by homology with MetaCyc database (JunGeng/Microbiota-D3), a genome-scale metabolic model of Haemophilus haemolyticus: 7 reactions and 7 genes.

1. 2-iminopropanoate deaminase, EC 3.5.99.10
   2-iminopropanoate + H2O → ammonium + pyruvate  (system)
   Genes: WP_005644002.1

2. acetate kinase, EC 2.7.2.1
   acetate + ATP ⇌ acetyl phosphate + ADP  (system)
   Genes: WP_005644554.1 or WP_005646616.1

3. phosphate acetyltransferase;phosphotransacetylase, EC 2.3.1.8
   acetyl-CoA + phosphate ⇌ acetyl phosphate + CoA  (system)
   Genes: WP_005646602.1

4. serine hydroxymethyltransferase;5,10-methylenetetrahydrofolate:glycine hydroxymethyltransferase, EC 2.1.2.1
   L-serine + H4PteGlun ⇌ glycine + (-)CH2H4folate + H2O  (system)
   Genes: WP_005645550.1

5. NADP-dependent methylene tetrahydrofolate dehydrogenase;NADP+-dependent methylenetetrahydrofolate dehydrogenase;NADP-dependent methylenetetrahydrofolate dehydrogenase;5,10-methylenetetrahydrofolate:NADP+ oxidoreductase, EC 1.5.1.5
   (-)CH2H4folate + NADP+ ⇌ 5-10-METHENYL-THF-GLU-N + NADPH  (system)
   Genes: WP_005643942.1

6. methenyl tetrahydrofolate cyclohydrolase;methenyltetrahydrofolate cyclohydrolase;5,10-methenyltetrahydrofolate 5-hydrolase (decyclizing);5,10-methenyl-tetrahydropteroyl-[gamma-Glu] 5-hydrolase (decyclizing), EC 3.5.4.9
   5-10-METHENYL-THF-GLU-N + H2O ⇌ FORMYL-THF-GLU-N + H+  (system)
   Genes: WP_005643942.1

7. 10-formyltetrahydrofolate hydrolase;formyltetrahydrofolate deformylase, EC 3.5.1.10
   FORMYL-THF-GLU-N + H2O → formate + H+ + H4PteGlun  (system)
   Genes: WP_032826499.1

Genes: WP_005645550.1, WP_005644002.1, WP_032826499.1, WP_005644554.1, WP_005646616.1, WP_005646602.1, WP_005643942.1

Subsystem: purine nucleobases degradation II (anaerobic)